One subsystem of AGORA2 Escherichia coli P12b, a genome-scale metabolic model of Escherichia coli P12b, version 2.01: 5 reactions and 6 genes.

1. prephenate dehydrogenase, EC 1.3.1.12
   NAD+ + Prephenate -> 3-(4-hydroxyphenyl)pyruvate + CO2 + NADH  (cytosol)
   Genes: Escherichia_coli_P12b__.RAST.CDS.3031

2. 4-Hydroxyphenylpyruvate:Oxygen Oxidoreductase, EC 1.13.11.27
   3-(4-hydroxyphenyl)pyruvate + O2 -> CO2 + homogentisate  (cytosol)
   Genes: Escherichia_coli_P12b__.RAST.CDS.4831

3. Tyrosine Transaminase, EC 2.6.1.1, 2.6.1.5, 2.6.1.57, 2.6.1.9
   2-Oxoglutarate + L-tyrosine <-> 3-(4-hydroxyphenyl)pyruvate + L-glutamate  (cytosol)
   Genes: Escherichia_coli_P12b__.RAST.CDS.1005 or Escherichia_coli_P12b__.RAST.CDS.4663 or (Escherichia_coli_P12b__.RAST.CDS.2395 and unknown gene)

4. PrephenateNADP+ oxidoreductase(decarboxylating), EC 1.3.1.13
   NADP+ + Prephenate -> 3-(4-hydroxyphenyl)pyruvate + CO2 + NADPH  (cytosol)
   Genes: Escherichia_coli_P12b__.RAST.CDS.3031

5. Tyramine:Oxygen Oxidoreductase (Deaminating) (Flavin-Containing) (Cytosol), EC 1.4.3.21, 1.4.3.4, 1.4.9.2, 1.4.99.4
   H2O + O2 + Tyramine -> (4-hydroxyphenyl)acetaldehyde + Hydrogen peroxide + Ammonium  (cytosol)
   Genes: Escherichia_coli_P12b__.RAST.CDS.1950

Genes: Escherichia_coli_P12b__.RAST.CDS.4831, Escherichia_coli_P12b__.RAST.CDS.3031, Escherichia_coli_P12b__.RAST.CDS.1950, Escherichia_coli_P12b__.RAST.CDS.1005, Escherichia_coli_P12b__.RAST.CDS.4663, Escherichia_coli_P12b__.RAST.CDS.2395

Subsystem: Tyrosine metabolism